Generated from BioCyc Pathway/Genome Database (bernardnguyen/RetSynth): mycothiol biosynthesis
Organism: an organism or community that the file does not name
5 reactions and 4 genes.

1. D-inositol-3-phosphate glycosyltransferase (RXN-6501), EC 2.4.1.250
   UDP-N-acetyl-alpha-D-glucosamine + 1D-myo-inositol 3-monophosphate => 1-O-(2-acetamido-2-deoxy-alpha-D-glucopyranosyl)-1D-myo-inositol 3-phosphate + UDP + H+  (CCO-CYTOSOL)
   Genes: NCgl0389

2. mycothiol glycosyltransferase (RXN-11015)
   1-O-(2-acetamido-2-deoxy-alpha-D-glucopyranosyl)-1D-myo-inositol 3-phosphate + H2O => 1-(2-acetamido-2-deoxy-alpha-D-glucopyranosyl)-1D-myo-inositol + phosphate  (CCO-CYTOSOL)

3. 1-(2-acetamido-2-deoxy-alpha-D-glucopyranosyl)-1D-myo-inositol acetylhydrolase (RXN1G-2), EC 3.5.1.103
   1-(2-acetamido-2-deoxy-alpha-D-glucopyranosyl)-1D-myo-inositol + H2O => 1-(2-amino-2-deoxy-alpha-D-glucopyranosyl)-1D-myo-inositol + acetate  (CCO-CYTOSOL)
   Genes: Rv1170

4. Cys:GlcN-Ins ligase (RXN1G-121), EC 6.3.1.13
   1-(2-amino-2-deoxy-alpha-D-glucopyranosyl)-1D-myo-inositol + L-cysteine + ATP => H+ + deacetylmycothiol + AMP + diphosphate  (CCO-CYTOSOL)
   Genes: G-7321

5. MshD (RXN1G-4), EC 2.3.1.189
   deacetylmycothiol + acetyl-CoA => H+ + mycothiol + CoA  (CCO-CYTOSOL)
   Genes: Rv0819